Results_151006_Anaerobic_0.25_iMM904_NADcorrected_1127_FTHFLm_g_m_n_c (tlawrence3/Tasmanian-Devil): Nucleotide Salvage Pathway
Organism: Saccharomyces cerevisiae S288C
37 reactions and 13 genes.
The model file names no subsystems; reactions are grouped by the subsystem or pathway that their identifiers have in BiGG, VMH, KEGG or MetaCyc, so a group may be only a fragment of its pathway.

1. Adentylate kinase (ITP) (R_ADK4)
   ITP ⇌ IDP  (cytosol)
   Genes: ADK1

2. CMP nucleosidase (R_CMPN), EC 3.2.2.10
   CMP → Cytosine + alpha D Ribose 5 phosphate  (cytosol)

3. Cytosine deaminase (R_CSND), EC 3.5.4.1
   Cytosine → Uracil  (cytosol)
   Genes: FCY1

4. Deoxyuridine phosphorylase (R_DURIPP), EC 2.4.2.1, 2.4.2.2, 2.4.2.3
   Deoxyuridine ⇌ 2 Deoxy D ribose 1 phosphate + Uracil  (cytosol)
   Genes: PNP1

5. Purine-nucleoside phosphorylase (Deoxyadenosine) (R_PUNP2), EC 2.4.2.1
   Deoxyadenosine ⇌ 2 Deoxy D ribose 1 phosphate + Adenine  (cytosol)
   Genes: PNP1

6. Purine-nucleoside phosphorylase (Deoxyguanosine) (R_PUNP4), EC 2.4.2.1, 2.4.2.4
   Deoxyguanosine ⇌ 2 Deoxy D ribose 1 phosphate + Guanine  (cytosol)
   Genes: PNP1

7. Thymidine phosphorylase (R_TMDPP), EC 2.4.2.2, 2.4.2.4
   Thymidine ⇌ 2 Deoxy D ribose 1 phosphate + Thymine  (cytosol)
   Genes: PNP1

8. Guanine phosphoribosyltransferase (R_GUAPRT), EC 2.4.2.22, 2.4.2.7, 2.4.2.8
   Guanine + 5 Phospho alpha D ribose 1 diphosphate → GMP  (cytosol)
   Genes: HPT1

9. 5'-nucleotidase (dGMP) (R_NTD8), EC 3.1.3.5, 3.1.3.89
   GMP → Deoxyguanosine  (cytosol)

10. 5'-nucleotidase (GMP) (R_NTD9), EC 3.1.3.5
   GMP → Guanosine  (cytosol)

11. Guanosine kinase (R_GSNK), EC 2.7.1.73
   Guanosine → GMP  (cytosol)

12. Purine-nucleoside phosphorylase (Guanosine) (R_PUNP3), EC 2.4.2.1, 2.4.2.15
   Guanosine ⇌ Guanine + alpha D Ribose 1 phosphate  (cytosol)
   Genes: PNP1

13. Purine-nucleoside phosphorylase (Adenosine) (R_PUNP1), EC 2.4.2.1
   Adenosine ⇌ Adenine + alpha D Ribose 1 phosphate  (cytosol)
   Genes: PNP1

14. Adenine deaminase (R_ADD), EC 3.5.4.2
   Adenine → Hypoxanthine  (cytosol)
   Genes: AAH1

15. Hypoxanthine phosphoribosyltransferase (Hypoxanthine) (R_HXPRT), EC 2.4.2.8
   Hypoxanthine + 5 Phospho alpha D ribose 1 diphosphate → IMP  (cytosol)
   Genes: HPT1

16. 5'-nucleotidase (IMP) (R_NTD11), EC 3.1.3.5, 3.1.3.99
   IMP → Inosine  (cytosol)
   Genes: ISN1

17. Insosine kinase (R_INSK), EC 2.7.1.73
   Inosine → IMP  (cytosol)

18. Purine-nucleoside phosphorylase (Inosine) (R_PUNP5), EC 2.4.2.1, 2.4.2.15
   Inosine ⇌ Hypoxanthine + alpha D Ribose 1 phosphate  (cytosol)
   Genes: PNP1

19. Pyrimidine-nucleoside phosphorylase (uracil) (R_PYNP2r), EC 2.4.2.2, 2.4.2.3
   Uridine ⇌ alpha D Ribose 1 phosphate + Uracil  (cytosol)

20. 5'-nucleotidase (XMP) (R_NTD10), EC 3.1.3.5
   Xanthosine 5 phosphate → Xanthosine  (cytosol)

21. 5'-nucleotidase (dCMP) (R_NTD3), EC 3.1.3.5, 3.1.3.89
   CMP → Deoxycytidine  (cytosol)

22. 5'-nucleotidase (dAMP) (R_NTD6), EC 3.1.3.5, 3.1.3.89
   AMP → Deoxyadenosine  (cytosol)

23. 5'-nucleotidase (AMP) (R_NTD7), EC 3.1.3.5
   AMP → Adenosine  (cytosol)

24. Adenosine kinase (R_ADNK1), EC 2.7.1.20, 2.7.1.74
   Adenosine → AMP  (cytosol)
   Genes: ADO1

25. Ribonucleoside-diphosphate reductase (ADP) (R_RNDR1), EC 1.17.4.1
   Reduced_thioredoxin → Oxidized_thioredoxin  (cytosol)
   Genes: ((RNR3 and RNR2) and TRX1) or ((RNR3 and RNR2) and TRX2) or ((RNR1 and RNR2) and TRX1) or ((RNR1 and RNR2) and TRX2)

26. Ribonucleoside-diphosphate reductase (GDP) (R_RNDR2), EC 1.17.4.1
   Reduced_thioredoxin → Oxidized_thioredoxin  (cytosol)
   Genes: ((RNR1 and RNR2) and TRX1) or ((RNR1 and RNR2) and TRX2)

27. Ribonucleoside-diphosphate reductase (CDP) (R_RNDR3), EC 1.17.4.1
   Reduced_thioredoxin → Oxidized_thioredoxin  (cytosol)
   Genes: ((RNR1 and RNR2) and TRX1) or ((RNR1 and RNR2) and TRX2)

28. Ribonucleoside-diphosphate reductase (UDP) (R_RNDR4), EC 1.17.4.1
   Reduced_thioredoxin → Oxidized_thioredoxin  (cytosol)
   Genes: ((RNR1 and RNR2) and TRX1) or ((RNR1 and RNR2) and TRX2)

29. Ribonucleoside triphosphate reductase  ATP (R_RNTR1), EC 1.17.4.2
   Reduced_thioredoxin → Oxidized_thioredoxin  (cytosol)
   Genes: TRX1 or TRX2

30. Ribonucleoside triphosphate reductase  GTP (R_RNTR2), EC 1.17.4.2
   Reduced_thioredoxin → Oxidized_thioredoxin  (cytosol)
   Genes: TRX1 or TRX2

31. Ribonucleoside triphosphate reductase  CTP (R_RNTR3), EC 1.17.4.2
   Reduced_thioredoxin → Oxidized_thioredoxin  (cytosol)
   Genes: TRX2 or TRX1

32. Ribonucleoside triphosphate reductase  UTP (R_RNTR4), EC 1.17.4.2
   Reduced_thioredoxin → Oxidized_thioredoxin  (cytosol)
   Genes: TRX1 or TRX2

33. Deoxyuridine kinase (ATP:Deoxyuridine) (R_DURIK1), EC 2.7.1.145, 2.7.1.21
   Deoxyuridine → UMP  (cytosol)

34. 5'-nucleotidase (dUMP) (R_NTD1), EC 3.1.3.5, 3.1.3.89
   UMP → Deoxyuridine  (cytosol)

35. Thymidylate synthase (R_TMDS), EC 2.1.1.45
   5 10 Methylenetetrahydrofolate + UMP → 7 8 Dihydrofolate + dTMP  (cytosol)
   Genes: CDC21

36. 5'-nucleotidase (dTMP) (R_NTD5), EC 3.1.3.35, 3.1.3.5, 3.1.3.89
   dTMP → Thymidine  (cytosol)

37. Thymidine kinase (ATP:thymidine) (R_TMDK1), EC 2.7.1.145, 2.7.1.21
   Thymidine → dTMP  (cytosol)

Genes: AAH1, ADK1, ADO1, FCY1, PNP1, HPT1, ISN1, RNR3, RNR2, TRX1, TRX2, RNR1, CDC21